Pyruvate metabolism in Bacteroides intestinalis (metagenomic species pangenome msp_0008)
Subsystem of Gut microbiome atlas model msp_0008, a genome-scale metabolic model of Bacteroides intestinalis (metagenomic species pangenome msp_0008). It holds 12 reactions.
The model file names no subsystems; reactions are grouped by the subsystem or pathway that their identifiers have in BiGG, VMH, KEGG or MetaCyc, so a group may be only a fragment of its pathway.

reaction | equation | compartment | EC | gene rule | PMID
ATP:pyruvate,orthophosphate phosphotransferase | PPi + AMP + Phosphoenolpyruvate -> ATP + Phosphate + Pyruvate + H+ | cytosol | 2.7.9.1 | - | -
Acetyl-CoA:formate C-acetyltransferase | CoA + Pyruvate -> Acetyl-CoA + Formate | cytosol | 2.3.1.54 | - | -
Acetyl-CoA hydrolase | H2O + Acetyl-CoA -> CoA + Acetate + H+ | cytosol | 3.1.2.1 | - | -
(S)-Malate:NADP+ oxidoreductase(oxaloacetate-decarboxylating) | NAD + L-Malate <-> NADH + CO2 + Pyruvate | cytosol | 1.1.1.38, 1.1.1.39, 1.1.1.40, 4.1.1.3 | - | -
(S)-Malate:NADP+ oxidoreductase(oxaloacetate-decarboxylating) | NADP + L-Malate <-> NADPH + CO2 + Pyruvate | cytosol | 1.1.1.38, 1.1.1.39, 1.1.1.40, 4.1.1.3 | - | -
(R)-Lactate:NAD+ oxidoreductase | NADH + Pyruvate + H+ -> NAD + D-Lactate | cytosol | 1.1.1.28 | - | -
Oxaloacetate carboxy-lyase | Oxaloacetate + H+ -> CO2 + Pyruvate | cytosol | 4.1.1.3 | - | -
Acetyl adenylate:CoA ligase (AMP-forming) | CoA + Acetyl adenylate -> AMP + Acetyl-CoA | cytosol | 6.2.1.1 | - | -
Acetate:CoA ligase (AMP-forming) | PPi + Acetyl adenylate -> ATP + Acetate + H+ | cytosol | 6.2.1.1 | - | -
S-(2-Hydroxyacyl)glutathione hydrolase | H2O + (R)-S-Lactoylglutathione -> GSH + H+ + D-Lactate | cytosol | 3.1.2.6 | - | -
NTP:pyruvate O2-phosphotransferase | Phosphoenolpyruvate + NDP -> Pyruvate + NTP | cytosol | 2.7.1.40 | - | -
(R)-S-Lactoylglutathione methylglyoxal-lyase (isomerizing) | (R)-S-Lactoylglutathione -> GSH + 2-Oxopropanal | cytosol | 4.4.1.5 | - | -